Amino sugar and nucleotide sugar metabolism in Campylobacter jejuni subsp. jejuni PT14
Subsystem of Path2Models BMID000000142063, a genome-scale metabolic model of Campylobacter jejuni subsp. jejuni PT14. It holds 24 reactions and 21 genes.
The model assigns no subsystems; reactions are grouped by the KEGG pathway of their KEGG reaction, so a group may be only a fragment of its pathway. Arrows are two-way because the pipeline did not curate directions.

1. UTP:alpha-D-glucose-1-phosphate uridylyltransferase, EC 2.7.7.9
   H(+) + diphosphate(3-) + UDP-D-glucose(2-) <-> H(+) + UTP (3-) + alpha-D-glucose 1-phosphate(2-)  (intracellular)
   Genes: A911_07395
   KEGG R00289

2. alpha-D-Glucose 1-phosphate 1,6-phosphomutase, EC 5.4.2.10, 5.4.2.2, 5.4.2.5, 5.4.2.6, 5.4.2.8
   alpha-D-glucose 6-phosphate(2-) <-> alpha-D-glucose 1-phosphate(2-)  (intracellular)
   Genes: A911_06845
   KEGG R00959

3. UTP:N-acetyl-alpha-D-glucosamine-1-phosphate uridylyltransferase, EC 2.7.7.23
   H(+) + diphosphate(3-) + UDP-N-acetyl-alpha-D-glucosamine(2-) <-> H(+) + UTP (3-) + N-acetyl-alpha-D-glucosamine 1-phosphate(2-)  (intracellular)
   Genes: A911_03980
   KEGG R00416

4. Acetyl-CoA:D-glucosamine-1-phosphate N-acetyltransferase, EC 2.3.1.157
   H(+) + CoA + N-acetyl-alpha-D-glucosamine 1-phosphate(2-) <-> acetyl-CoA(4-) + alpha-D-glucosamine 1-phosphate(1-)  (intracellular)
   Genes: A911_03980
   KEGG R05332

5. acetyl-CoA:UDP-4-amino-4,6-dideoxy-N-acetyl-beta-L-altrosamine 4-N-acetyltransferase, EC 2.3.1.202
   H(+) + CoA + UDP-2,4-diacetamido-2,4,6-trideoxy-beta-L-altrose <-> acetyl-CoA(4-) + UDP-4-amino-4,6-dideoxy-N-acetyl-beta-L-altrosamine  (intracellular)
   Genes: A911_06385
   KEGG R09842

6. UDP-4-amino-4,6-dideoxy-N-acetyl-beta-L-altrosamine:2-oxoglutarate aminotransferase, EC 2.6.1.92
   2-oxoglutarate + UDP-4-amino-4,6-dideoxy-N-acetyl-beta-L-altrosamine <-> UDP-2-acetamido-2,6-dideoxy-beta-L-arabino-hex-4-ulose + L-glutamate  (intracellular)
   Genes: A911_06285
   KEGG R09825

7. UDP-N-acetylglucosamine hydro-lyase (inverting; UDP-2-acetamido-2,6-dideoxy-beta-L-arabino-hexos-4-ulose-forming), EC 4.2.1.115
   UDP-N-acetyl-alpha-D-glucosamine(2-) <-> UDP-2-acetamido-2,6-dideoxy-beta-L-arabino-hex-4-ulose + H2O  (intracellular)
   Genes: A911_06280
   KEGG R09697

8. L-glutamine:D-fructose-6-phosphate isomerase (deaminating), EC 2.6.1.16
   L-glutamine zwitterion + beta-D-fructofuranose 6-phosphate(2-) <-> 2-ammonio-2-deoxy-D-glucopyranose 6-phosphate(1-) + L-glutamate  (intracellular)
   Genes: A911_06635 or A911_05080
   KEGG R00768

9. D-Glucosamine 1-phosphate 1,6-phosphomutase, EC 5.4.2.10, 5.4.2.2
   alpha-D-glucosamine 1-phosphate(1-) <-> 2-ammonio-2-deoxy-D-glucopyranose 6-phosphate(1-)  (intracellular)
   Genes: A911_01745
   KEGG R02060

10. D-glucosamine-6-phosphate aminohydrolase (ketol isomerizing), EC 3.5.99.6
   H2O + 2-ammonio-2-deoxy-D-glucopyranose 6-phosphate(1-) <-> NH4(+) + beta-D-fructofuranose 6-phosphate(2-)  (intracellular)
   Genes: A911_05080 or A911_06635
   KEGG R00765

11. alpha-D-Glucose 6-phosphate ketol-isomerase, EC 5.3.1.9
   beta-D-fructofuranose 6-phosphate(2-) <-> alpha-D-glucose 6-phosphate(2-)  (intracellular)
   Genes: A911_07390
   KEGG R02740

12. UDP-2-acetamido-3-amino-2,3-dideoxy-alpha-D-glucuronate:2-oxoglutarate aminotransferase, EC 2.6.1.-, 2.6.1.98
   2-oxoglutarate + UDP-2-acetamido-3-amino-2,3-dideoxy-alpha-D-glucuronate <-> UDP-2-acetamido-2-deoxy-alpha-D-ribo-hex-3-uluronate + L-glutamate  (intracellular)
   Genes: A911_02465
   KEGG R10141

13. D-mannose 6-phosphate 1,6-phosphomutase, EC 5.4.2.8
   alpha-D-mannose 1-phosphate(2-) <-> D-mannopyranose 6-phosphate(2-)  (intracellular)
   Genes: A911_06845
   KEGG R01818

14. UDP-glucose 4-epimerase, EC 5.1.3.2
   UDP-D-glucose(2-) <-> UDP-alpha-D-galactose  (intracellular)
   Genes: A911_05480
   KEGG R00291

15. CTP:N-acetylneuraminate cytidylyltransferase, EC 2.7.7.43
   H(+) + diphosphate(3-) + CMP-N-acetyl-beta-neuraminate <-> N-acetylneuraminate + CTP(3-)  (intracellular)
   Genes: A911_05540 or A911_06470
   KEGG R01117

16. phosphoenolpyruvate:N-acetyl-D-mannosamine C-(1-carboxyvinyl)transferase (phosphate-hydrolysing, 2-carboxy-2-oxoethyl-forming), EC 2.5.1.56, 4.1.3.19
   H2O + N-acetyl-alpha-D-mannosamine + phosphoenolpyruvate <-> N-acetylneuraminate + phosphate  (intracellular)
   Genes: A911_05530 or A911_06450
   KEGG R01804

17. CTP:N-glycoloylneuraminate cytidylyltransferase, EC 2.7.7.43
   H(+) + diphosphate(3-) + CMP-N-glycoloyl-beta-neuraminate(2-) <-> N-glycoloylneuraminate + CTP(3-)  (intracellular)
   Genes: A911_05540 or A911_06470
   KEGG R04215

18. CTP:pseudaminate cytidylyltransferase, EC 2.7.7.81, 2.7.7.-
   H(+) + diphosphate(3-) + CMP-pseudaminate <-> pseudaminate + CTP(3-)  (intracellular)
   Genes: A911_06375
   KEGG R09843

19. phosphoenolpyruvate:2,4-bis(acetylamino)-2,4,6-trideoxy-beta-L-altropyranose transferase (phosphate-hydrolysing, 2,7-acetylamino-transfering, 2-carboxy-2-oxoethyl-forming), EC 2.5.1.97
   H2O + 2,4-diacetamido-2,4,6-trideoxy-beta-L-altrose + phosphoenolpyruvate <-> pseudaminate + phosphate  (intracellular)
   Genes: A911_06405
   KEGG R09841

20. Phosphoenolpyruvate:UDP-N-acetyl-D-glucosamine 1-carboxyvinyl-transferase, EC 2.5.1.7
   UDP-N-acetyl-alpha-D-glucosamine(2-) + phosphoenolpyruvate <-> UDP-N-acetyl-3-O-(1-carboxylatovinyl)-alpha-D-glucosamine + phosphate  (intracellular)
   Genes: A911_04165
   KEGG R00660

21. UDP-N-acetylmuramate:NADP+ oxidoreductase, EC 1.1.1.158
   H(+) + NADH(2-) + UDP-N-acetyl-3-O-(1-carboxylatovinyl)-alpha-D-glucosamine <-> UDP-N-acetyl-alpha-D-muramate + NAD(+)  (intracellular)
   Genes: A911_08075
   KEGG R03191

22. UDP-N-acetylmuramate:NADP+ oxidoreductase, EC 1.1.1.158
   H(+) + UDP-N-acetyl-3-O-(1-carboxylatovinyl)-alpha-D-glucosamine + NADPH <-> NADP(+) + UDP-N-acetyl-alpha-D-muramate  (intracellular)
   Genes: A911_08075
   KEGG R03192

23. UDP-2,4-bis(acetamido)-2,4,6-trideoxy-beta-L-altropyranose hydrolase, EC 3.6.1.57
   H2O + UDP-2,4-diacetamido-2,4,6-trideoxy-beta-L-altrose <-> H(+) + UDP + 2,4-diacetamido-2,4,6-trideoxy-beta-L-altrose  (intracellular)
   Genes: A911_06380
   KEGG R09834

24. phosphoenolpyruvate:N-acetyl-D-mannosamine-6-phosphate C-(1-carboxyvinyl)transferase (phosphate-hydrolysing, 2-carboxy-2-oxoethyl-forming), EC 2.5.1.56, 2.5.1.57
   N-acetyl-D-mannosamine-6-phosphate + H2O + phosphoenolpyruvate <-> N-acetylneuraminate-9-phosphate + phosphate  (intracellular)
   Genes: A911_05530 or A911_06450
   KEGG R04435